The Consensus Genome-Scale Metabolic Model of Yeast (hongzhonglu/digital_cell_course): Oxidative phosphorylation
Organism: Saccharomyces cerevisiae S288C
12 reactions and 55 genes.

1. ATP synthase, EC 3.6.3.14
   ADP [mitochondrion] + 3 H+ [cytoplasm] + phosphate [mitochondrion] => ATP [mitochondrion] + 2 H+ [mitochondrion] + H2O [mitochondrion]
   Genes: ATP8 [Q0080] and ATP6 [Q0085] and OLI1 [Q0130] and ATP1 [YBL099W] and ATP3 [YBR039W] and ATP16 [YDL004W] and ATP5 [YDR298C] and ATP17 [YDR377W] and ATP2 [YJR121W] and ATP7 [YKL016C] and ATP14 [YLR295C] and ATP18 [YML081C-A] and ATP4 [YPL078C] and ATP15 [YPL271W] and TIM11 [YDR322C-A] and ATP20 [YPR020W] and ATP19 [YOL077W-A]
   Evidence: PMID 6223276, 10576729
   MetaNetX MNXR96136

2. inorganic diphosphatase, EC 3.6.1.1
   diphosphate + H2O => H+ + 2 phosphate  (cytoplasm)
   Genes: IPP1 [YBR011C]
   Evidence: PMID 8224193
   KEGG R00004; MetaNetX MNXR100808

3. NADH dehydrogenase, cytosolic/mitochondrial, EC 1.6.5.9
   H+ [cytoplasm] + NADH [cytoplasm] + ubiquinone-6 [mitochondrion] => NAD [cytoplasm] + ubiquinol-6 [mitochondrion]
   Genes: NDE2 [YDL085W] or NDE1 [YMR145C]
   Evidence: PMID 9733747
   MetaNetX MNXR101868

4. NADH:ubiquinone oxidoreductase, EC 1.6.5.9
   H+ + NADH + ubiquinone-6 => NAD + ubiquinol-6  (mitochondrion)
   Genes: NDI1 [YML120C]
   MetaNetX MNXR101869

5. polyphosphate polymerase, c, EC 2.7.4.1
   2 ATP [cytoplasm] + H2O [cytoplasm] => 2 ADP [cytoplasm] + H+ [cytoplasm] + polyphosphate [vacuole]
   Genes: VTC4 [YJL012C]
   KEGG R02184
   Note: Volatile esters and polyphosphate curation (PR #337)

6. polyphosphate phosphohydrolase, v, EC 3.6.1.10, 3.6.1.11
   H2O + polyphosphate <=> H+ + 2 phosphate  (vacuole)
   Genes: PPX1 [YHR201C] or PPN1 [YDR452W]
   KEGG R03042; MetaNetX MNXR107906
   Note: Volatile esters and polyphosphate curation (PR #337)

7. polyphosphate phosphohydrolase, m, EC 3.6.1.10, 3.6.1.11
   H2O + polyphosphate <=> H+ + 2 phosphate  (mitochondrion)
   Genes: PPX1 [YHR201C] or PPN1 [YDR452W]
   KEGG R03042
   Note: Volatile esters and polyphosphate curation (PR #337)

8. polyphosphate phosphohydrolase, n, EC 3.6.1.10, 3.6.1.11
   H2O + polyphosphate <=> H+ + 2 phosphate  (nucleus)
   Genes: PPX1 [YHR201C] or PPN1 [YDR452W]
   KEGG R03042
   Note: Volatile esters and polyphosphate curation (PR #337)

9. ferrocytochrome-c:hydrogen-peroxide oxidoreductase, EC 1.11.1.5
   2 ferrocytochrome c + hydrogen peroxide => 2 ferricytochrome c + 2 H2O  (mitochondrion)
   Genes: (CYC7 [YEL039C] and CCP1 [YKR066C]) or (CYC1 [YJR048W] and CCP1 [YKR066C])
   KEGG R00017; MetaNetX MNXR138164
   Note: MetaNetX ID curated (PR #220)

10. ubiquinol:ferricytochrome c reductase, EC 1.10.2.2
   2 ferricytochrome c [mitochondrion] + 1.266 H+ [mitochondrion] + ubiquinol-6 [mitochondrion] => 2 ferrocytochrome c [mitochondrion] + 2.532 H+ [cytoplasm] + ubiquinone-6 [mitochondrion]
   Genes: (COB [Q0105] and COR1 [YBL045C] and QCR7 [YDR529C] and RIP1 [YEL024W] and CYC7 [YEL039C] and QCR6 [YFR033C] and QCR9 [YGR183C] and QCR10 [YHR001W-A] and QCR8 [YJL166W] and CYT1 [YOR065W] and QCR2 [YPR191W]) or (COB [Q0105] and COR1 [YBL045C] and QCR7 [YDR529C] and RIP1 [YEL024W] and QCR6 [YFR033C] and QCR9 [YGR183C] and QCR10 [YHR001W-A] and QCR8 [YJL166W] and CYC1 [YJR048W] and CYT1 [YOR065W] and QCR2 [YPR191W])

11. ferrocytochrome-c:oxygen oxidoreductase, EC 1.9.3.1
   ferrocytochrome c [mitochondrion] + 1.266 H+ [mitochondrion] + 0.25 oxygen [mitochondrion] => ferricytochrome c [mitochondrion] + 0.633 H+ [cytoplasm] + 0.5 H2O [mitochondrion]
   Genes: (COX1 [Q0045] and COX2 [Q0250] and COX3 [Q0275] and COX9 [YDL067C] and CYC7 [YEL039C] and COX4 [YGL187C] and COX13 [YGL191W] and COX6 [YHR051W] and COX5B [YIL111W] and COX12 [YLR038C] and COX8 [YLR395C] and COX7 [YMR256C]) or (COX1 [Q0045] and COX2 [Q0250] and COX3 [Q0275] and COX9 [YDL067C] and CYC7 [YEL039C] and COX4 [YGL187C] and COX13 [YGL191W] and COX6 [YHR051W] and COX12 [YLR038C] and COX8 [YLR395C] and COX7 [YMR256C] and COX5A [YNL052W]) or (COX1 [Q0045] and COX2 [Q0250] and COX3 [Q0275] and COX9 [YDL067C] and COX4 [YGL187C] and COX13 [YGL191W] and COX6 [YHR051W] and COX5B [YIL111W] and CYC1 [YJR048W] and COX12 [YLR038C] and COX8 [YLR395C] and COX7 [YMR256C]) or (COX1 [Q0045] and COX2 [Q0250] and COX3 [Q0275] and COX9 [YDL067C] and COX4 [YGL187C] and COX13 [YGL191W] and COX6 [YHR051W] and CYC1 [YJR048W] and COX12 [YLR038C] and COX8 [YLR395C] and COX7 [YMR256C] and COX5A [YNL052W]) or (COX1 [Q0045] and COX2 [Q0250] and COX3 [Q0275] and COX9 [YDL067C] and COX23 [YHR116W] and COX20 [YDR231C] and COX18 [YGR062C] and COX16 [YJL003W] and COX11 [YPL132W] and COX19 [YLL018C-A])
   Evidence: PMID 21964735
   KEGG R00081; MetaNetX MNXR138955
   Note: MetaNetX ID curated (PR #220)

12. thiosulfate:ferricytochrome-c oxidoreductase, EC 1.8.2.2
   2 ferricytochrome c [mitochondrion] + 2 thiosulfate [cytoplasm] <=> 2 ferrocytochrome c [mitochondrion] + tetrathionate [cytoplasm]
   KEGG R00029; MetaNetX MNXR138952
   Note: added after the Biolog update (PR #149); R00029;tetrathionate_S Source | MetaNetX ID curated (PR #220) | KEGG ID curated (PR #220) | model.S(2597,3743) curated (PR #222) | model.S(2598,3743) curated (PR #222)

Genes: ATP8, ATP6, OLI1, ATP1, ATP3, ATP16, ATP5, ATP17, ATP2, ATP7, ATP14, ATP18, ATP4, ATP15, TIM11, ATP20, ATP19, CYC7, CCP1, CYC1, COX1, COX2, COX3, COX9, COX4, COX13, COX6, COX5B, COX12, COX8, COX7, COX5A, COX23, COX20, COX18, COX16, COX11, COX19, COB, COR1, QCR7, RIP1, QCR6, QCR9, QCR10, QCR8, CYT1, QCR2, IPP1, NDE2, NDE1, NDI1, VTC4, PPX1, PPN1